AGORA2 Leuconostoc citreum KM20: Phenylalanine metabolism
Organism: Leuconostoc citreum KM20
8 reactions and 8 genes.
Reactions are grouped by the subsystem they have in other AGORA2 strains.

1. 3-deoxy-D-arabino-heptulosonate 7-phosphate synthetase, EC 4.1.2.15
   D-Erythrose 4-phosphate + H2O + Phosphoenolpyruvate => 2-Dehydro-3-deoxy-D-arabino-heptonate 7-phosphate + phosphate  (cytoplasm)
   Genes: unknown genes and LCK_RS03610

2. 3-dehydroquinate synthase, EC 4.2.3.4
   2-Dehydro-3-deoxy-D-arabino-heptonate 7-phosphate => 3-Dehydroquinate + phosphate  (cytoplasm)
   Genes: LCK_RS03615

3. 3-dehydroquinate dehydratase, irreversible, EC 4.2.1.10
   3-Dehydroquinate => 3-Dehydroshikimate + H2O  (cytoplasm)
   Genes: LCK_RS03645

4. shikimate dehydrogenase, EC 1.1.1.25
   3-Dehydroshikimate + H+ + NADPH <=> NADP+ + Shikimate  (cytoplasm)
   Genes: LCK_RS03605

5. shikimate kinase, EC 2.7.1.71
   ATP + Shikimate => ADP + H+ + Shikimate 5-phosphate  (cytoplasm)
   Genes: LCK_RS03635

6. 3-phosphoshikimate 1-carboxyvinyltransferase, EC 2.5.1.19
   Phosphoenolpyruvate + Shikimate 5-phosphate <=> 5-O-(1-Carboxyvinyl)-3-phosphoshikimate + phosphate  (cytoplasm)
   Genes: LCK_RS03625

7. chorismate synthase, EC 4.2.3.5
   5-O-(1-Carboxyvinyl)-3-phosphoshikimate => chorismate + phosphate  (cytoplasm)
   Genes: LCK_RS03620

8. Phenylalanine Transaminase, EC 2.6.1.1, 2.6.1.42, 2.6.1.5, 2.6.1.57, 2.6.1.58, 2.6.1.9
   2-Oxoglutarate + L-phenylalanine <=> L-glutamate + keto-phenylpyruvate  (cytoplasm)
   Genes: unknown gene and LCK_RS06565

Genes: LCK_RS03620, LCK_RS03610, LCK_RS03615, LCK_RS03645, LCK_RS06565, LCK_RS03625, LCK_RS03605, LCK_RS03635